Nucleotide excision repair - Microbulbifer sp. YPW1
KEGG pathway micy03420
Organism: Microbulbifer sp. YPW1 (Prokaryotes > Bacteria > other Gammaproteobacteria > Microbulbifer)
Projected from a reference pathway through KEGG orthologs, so not all of it need apply to this organism.
Only part of this genome's gene assignments is listed here.
Class: Genetic Information Processing > Replication and repair

[Genes]
* ligA (HUW35_13880): DNA ligase (NAD+) [K01972; EC 6.5.1.2]
* polA (HUW35_06205): DNA polymerase I [K02335; EC 2.7.7.7]
* uvrD (HUW35_06770): DNA helicase II [K03657; EC 5.6.2.4]
* HUW35_14180: ATP-dependent helicase [K03657; EC 5.6.2.4]
* uvrA (HUW35_02655): excinuclease ABC subunit A [K03701]
* uvrB (HUW35_17455): excinuclease ABC subunit B [K03702]
* uvrC (HUW35_15260): excinuclease ABC subunit C [K03703]
* mfd (HUW35_14805): transcription-repair coupling factor (superfamily II helicase) [K03723; EC 5.6.2.4]
